Reactions with no subsystem in Odoribacter laneus (metagenomic species pangenome msp_0216) (part 1 of 3)
Subsystem of Gut microbiome atlas model msp_0216, a genome-scale metabolic model of Odoribacter laneus (metagenomic species pangenome msp_0216). It holds 520 reactions.

reaction | equation | compartment | EC | gene rule | PMID
CoA:NAD+ oxidoreductase | NADH + H+ + CoA-disulfide => NAD + 2 CoA | cytosol | 1.8.1.14 | - | -
Triphosphate phosphohydrolase | Phosphate + PPi => H2O + Triphosphate | cytosol | 3.6.1.25, 3.6.1.1 | - | -
ATP:polyphosphate phosphotransferase | ADP + H+ + Triphosphate => ATP + PPi | cytosol | 2.7.4.1 | - | -
adenylate kinase (Inorganic triphosphate) | AMP + H+ + Triphosphate <=> ADP + PPi | cytosol | 2.7.4.3 | - | -
(S)-Lactate adenylohydrolase | H2O + P1,P2-Bis(5'-adenosyl) triphosphate <=> ADP + AMP | cytosol | 3.6.1.29 | - | -
S-Adenosyl-L-homocysteine aminohydrolase | NH3 + S-Inosyl-L-homocysteine => H2O + S-Adenosyl-homocysteine + H+ | cytosol | 3.5.4.28 | - | -
S-adenosyl-L-methionine:cobalt-factor-II C20-methyltransferase | S-Adenosyl-L-methionine + Cobalt-precorrin 2 <=> S-Adenosyl-homocysteine + H+ + Cobalt-precorrin 3 | cytosol | 2.1.1.151 | - | -
uroporphyrinogen methyltransferase | 2 S-Adenosyl-L-methionine + UroporphyrinogenIII <=> 2 S-Adenosyl-homocysteine + 4 H+ + Sirohydrochlorin | cytosol | 2.1.1.107 | - | -
sirohydrochlorin ferrochelatase | Fe2+ + Sirohydrochlorin <=> 2 H+ + Siroheme | cytosol | - | - | -
Biomass_Bacteria | 54.613 H2O + 59.98 ATP + 0.001787 NAD + 4.5e-05 NADH + 0.000335 NADPH + 0.000112 NADP + 0.000168 CoA + 0.01128 NH3 + 0.000223 FAD + 0.000223 Pyridoxal phosphate + 0.000223 S-Adenosyl-L-methionine + 0.000279 Acetyl-CoA + 0.2557 L-Glutamate + 0.000223 Heme + 0.003008 Mn2+ + 0.5953 Glycine + 0.003008 Zn2+ + 0.4991 L-Alanine + 0.2091 GTP + 0.3334 L-Lysine + 0.2342 L-Aspartate + 0.000223 GSH + 0.00376 Sulfate + 0.2874 L-Arginine + 0.1298 CTP + 0.2557 L-Glutamine + 0.2097 L-Serine + 0.000223 TPP + 0.003008 Cu2+ + 0.1493 L-Methionine + 0.1401 UTP + 0.004512 Ca2+ + 0.05523 L-Tryptophan + 0.18 L-Phenylalanine + 0.134 L-Tyrosine + 3.1e-05 Malonyl-CoA + 9.8e-05 Succinyl-CoA + 0.08899 L-Cysteine + 0.000223 Tetrahydrofolate + 0.004512 Cl- + 0.4378 L-Leucine + 0.02481 dATP + 0.03327 Putrescine + 0.0921 L-Histidine + 0.000223 5-10-Methylenetetrahydrofolate + 0.2148 L-Proline + 0.2342 L-Asparagine + 0.003008 Co2+ + 0.4119 L-Valine + 0.2465 L-Threonine + 0.000223 10-Formyltetrahydrofolate + 0.000223 Chorismate + 0.000223 Riboflavin + 0.02561 dGTP + 0.007519 Mg + 0.006744 Spermidine + 0.2823 L-Isoleucine + 0.000223 5-Methyltetrahydrofolate + 0.02561 dCTP + 0.02481 TTP + 0.000223 Siroheme + 5.5e-05 Bactoprenyl diphosphate + 0.006767 Fe2+ + 0.006767 fe3 + 0.001345 two linked disacharide tripeptide murein units (uncrosslinked, middle of chain) + 0.000605 two disacharide linked murein units, tripeptide crosslinked tetrapeptide (A2pm->D-ala) (middle of chain) + 0.005381 two linked disacharide tetrapeptide murein units (uncrosslinked, middle of chain) + 0.005448 two disacharide linked murein units, tetrapeptide corsslinked tetrapeptide (A2pm->D-ala) (middle of chain) + 0.000673 three disacharide linked murein units (tetrapeptide crosslinked tetrapeptide (A2pm->D-ala) & tetrapeptide corsslinked tetrapeptide (A2pm->D-ala)) (middle of chain) => 59.81 ADP + 58.8062 Phosphate + 0.7498 PPi + 59.81 H+ + Biomass | cytosol | - | - | -
Acetyl-CoA:glycine C-acetyltransferase | CoA + 2-Amino-acetoacetate => Acetyl-CoA + Glycine | cytosol | 2.3.1.29 | - | -
Acetyl-CoA:maltose O-acetyltransferase | Acetyl-CoA + Maltose => CoA + Acetyl-maltose | cytosol | 2.3.1.79 | - | -
Acetyl-CoA:kanamycin-B N6'-acetyltransferase | Acetyl-CoA + Bekanamycin => CoA + H+ + N6'-Acetylkanamycin-B | cytosol | 2.3.1.82 | - | -
Acetyl-CoA:chloramphenicol O3-acetyltransferase | Acetyl-CoA + Chloramphenicol => CoA + Chloramphenicol 3-acetate | cytosol | 2.3.1.28 | - | -
Acyl-CoA:acetate CoA-transferase | Acetate + Acyl-CoA <=> Acetyl-CoA + Alkanate | cytosol | 2.8.3.8 | - | -
Acyl-CoA:beta-D-galactoside 6-acetyltransferase | Acetyl-CoA + beta-D-Galactoside => CoA + 6-Acetyl-beta-D-galactoside | cytosol | 2.3.1.18 | - | -
Acetyl-CoA:carbon-dioxide ligase (ADP-forming) | Acetyl-CoA + Carboxybiotin-carboxyl-carrier protein => Malonyl-CoA + Holo-[carboxylase] | cytosol | 6.4.1.2 | - | -
Acetyl-CoA:heparan-alpha-D-glucosaminide N-acetyltransferase | Acetyl-CoA + Heparan sulfate alpha-D-glucosaminide <=> CoA + Heparan sulfate N-acetyl-alpha-D-glucosaminide | cytosol | 2.3.1.78 | - | -
D-glucose O-acetyltransferase | Acetyl-CoA + D-Glucose => CoA + 6-Acetyl-D-glucose | cytosol | 2.3.1.79 | - | -
Acetyl-CoA:hexanoate-CoA transferase | Acetyl-CoA + Hexanoate <=> Acetate + Hexanoyl-CoA | cytosol | 2.8.3.8 | - | -
O-Acetylhomoserine succinate-lyase (adding cysteine) | Selenocysteine + O-Acetylhomoserine <=> Acetate + H+ + Selenocystathionine | cytosol | 2.5.1.48 | - | -
Selenocystathionine Lysteine-lyase (deaminating) | H2O + Selenocystathionine <=> NH3 + 2-Oxobutyrate + Selenocysteine | cytosol | 4.4.1.1 | - | -
(S)-2-Aceto-2-hydroxybutanoate pyruvate-lyase (carboxylating) | 2-Oxobutyrate + 2-Hydroxyethyl-ThPP => TPP + 2-Aceto-2-hydroxybutanoate | cytosol | 2.2.1.6 | - | -
2-Acetolactate pyruvate-lyase (carboxylating) | TPP + ALCTT <=> Pyruvate + 2-Hydroxyethyl-ThPP | cytosol | 2.2.1.6 | - | -
Cystathionine L-homocysteine-lyase (deaminating) | H2O + Cystathionine <=> NH3 + Pyruvate + Homocysteine | cytosol | 4.4.1.8 | - | -
L-2,4-Diaminobutanoate:pyruvate aminotransferase | Pyruvate + L-2,4-Diaminobutyrate <=> L-Alanine + L-Aspartate4-semialdehyde | cytosol | 2.6.1.46 | - | -
N-Acetylmuramoyl-Ala amidohydrolase | H2O + N-Acetylmuramoyl-Ala <=> L-Alanine + N-Acetyl-D-muramoate | cytosol | 3.5.1.28 | - | -
N-Acetylmuramoyl-Ala amidohydrolase | H2O + N-Acetylmuramoyl-Ala <=> L-Alanine + N-Acetylmuramate | cytosol | 3.5.1.28 | - | -
rxn05938 | CoA + Pyruvate + Oxidizedferredoxin => CO2 + Acetyl-CoA + H+ + Reducedferredoxin | cytosol | 1.2.7.1 | - | -
Spermidine acetyltransferase (N8) | Acetyl-CoA + Spermidine => CoA + H+ + N8-Acetylspermidine | cytosol | 2.3.1.57 | - | -
Spermidine acetyltransferase (spermine) | 2 Acetyl-CoA + Spermine => 2 CoA + 2 H+ + N1,N12-Diacetylspermine | cytosol | 2.3.1.57 | - | -
Enoyl-CoA hydratase/aldolase | H2O + 4-Coumaroyl-CoA <=> Acetyl-CoA + p-Hydroxybenzaldehyde | cytosol | - | - | -
4-hydroxybenzoyl-CoA formation | H2O + NAD + CoA + 4-Coumaroyl-CoA <=> NADH + Acetyl-CoA + H+ + 4-hydroxybenoyl-CoA | cytosol | - | - | -
4-hydroxybenzoate formation | H2O + 4-hydroxybenoyl-CoA <=> CoA + H+ + 4-Hydroxybenzoate | cytosol | - | - | -
4-hydroxy-benzyl-alcohol dehydrogenase | NAD + 4-Hydroxy-benzylalcohol <=> NADH + H+ + p-Hydroxybenzaldehyde | cytosol | - | - | -
Ferredoxin:NADP+ oxidoreductase | NADP + H+ + Reducedferredoxin <=> NADPH + Oxidizedferredoxin | cytosol | 1.18.1.2 | - | -
Reduced ferredoxin:H+ oxidoreductase | 2 Oxidizedferredoxin + H2 => 2 H+ + 2 Reducedferredoxin | cytosol | 1.12.7.2 | - | -
2-oxoglutarate synthase (rev) | CO2 + H+ + Succinyl-CoA + Reducedferredoxin <=> CoA + 2-Oxoglutarate + Oxidizedferredoxin | cytosol | 1.2.7.3 | - | -
4-Hydroxy-L-glutamate:2-oxoglutarate aminotransferase | 2-Oxoglutarate + 4-Hydroxy-L-glutamate <=> L-Glutamate + 4-Hydroxy-2-oxoglutarate | cytosol | 2.6.1.23, 2.6.1.1 | - | -
10-Formyltetrahydrofolate:L-glutamate ligase (ADP-forming) | ATP + L-Glutamate + 10-Formyltetrahydrofolate => ADP + Phosphate + H+ + 10-Formyl-THF-L-glutamate | cytosol | 6.3.2.12, 6.3.2.17 | - | -
10-Formyltetrahydrofolyl L-glutamate:L-glutamate gamma-ligase | ATP + L-Glutamate + 10-Formyl-THF-L-glutamate => ADP + Phosphate + H+ + 10-Formyl-THF-polyglutamate | cytosol | 6.3.2.17 | - | -
rxn11732 | NADH + 2-Oxoglutarate + H+ => NAD + 2-Hydroxyglutarate | cytosol | 1.1.1.95 | - | -
rxn11735 | ATP + 2-Oxoglutarate + H2CO3 => ADP + Phosphate + H+ + Oxalosuccinate | cytosol | 6.4.1.7 | - | -
2-oxobutanoate:ferredoxin 2-oxidoreductase (CoA-propionylating) | CoA + 2-Oxobutyrate + Oxidizedferredoxin <=> CO2 + H+ + Propionyl-CoA + Reducedferredoxin | cytosol | 1.2.7.1, 1.2.7.2 | - | -
3-(indol-3-yl)pyruvate:ferredoxin oxidoreductase | CO2 + H+ + S-2-(Indol-3-yl)acetyl-CoA + Reducedferredoxin => CoA + Indolepyruvate + Oxidizedferredoxin | cytosol | 1.2.7.8 | - | -
PDH2 | CoA + Pyruvate + FMN + H+ => CO2 + Acetyl-CoA + FMNH2 | cytosol | 1.2.7.1 | - | -
TMDSf | 5-10-Methylenetetrahydrofolate + dUMP + FMNH2 <=> FMN + Tetrahydrofolate + dTMP | cytosol | 2.1.1.45 | - | -
5,6,7,8-Tetrahydrofolate:NAD+ oxidoreductase | NAD + Tetrahydrofolate => NADH + 3 H+ + Folate | cytosol | 1.5.1.3 | - | -
5,6,7,8-Tetrahydrofolate:NADP+ oxidoreductase | NADP + Tetrahydrofolate => NADPH + 3 H+ + Folate | cytosol | 1.5.1.3 | - | -
glycine-cleavage system (lipoamide) irreversible, mitochondrial | Tetrahydrofolate + S-aminomethyldihydrolipoamide <=> NH3 + 5-10-Methylenetetrahydrofolate + Dihydrolipoamide | cytosol | 2.1.2.10 | - | -
5-Methyltetrahyfrofolate:(acceptor) oxidoreductase | 5-10-Methylenetetrahydrofolate + FADH2 <=> FAD + 5-Methyltetrahydrofolate | cytosol | 1.5.1.20, 1.7.99.5 | - | -
Dihydrolipoamide:NAD+ oxidoreductase | NAD + Dihydrolipoamide <=> NADH + H+ + Lipoamide | cytosol | 1.8.1.4 | - | -
glycine-cleavage complex (lipoamide), mitochondrial | Glycine + H+ + Lipoamide <=> CO2 + S-aminomethyldihydrolipoamide | cytosol | 1.4.4.2 | - | -
Hypothetical enzyme | H2O + Pyruvate + Glyceraldehyde3-phosphate => Phosphate + CO2 + 1-Deoxy-D-xylulose | cytosol | - | - | -
thiazole synthesis from xylulose | L-Tyrosine + L-Cysteine + 1-Deoxy-D-xylulose => H2O + CO2 + NH3 + Pyruvate + 2 H+ + 4-Methyl-5--2-hydroxyethyl-thiazole + 4-Hydroxy-benzylalcohol | cytosol | - | - | -
rxn90004 | Pyruvate + dCTP <=> Phosphoenolpyruvate + dCDP | cytosol | 2.7.1.40 | - | -
CTP:pyruvate O2-phosphotransferase | Phosphoenolpyruvate + CDP => Pyruvate + CTP | cytosol | 2.7.1.40 | - | -
rxn90005 | Pyruvate + TTP <=> Phosphoenolpyruvate + dTDP | cytosol | 2.7.1.40 | - | -
UTP:pyruvate O2-phosphotransferase | UDP + Phosphoenolpyruvate => Pyruvate + UTP | cytosol | 2.7.1.40 | - | -
UTP:D-fructose-6-phosphate 1-phosphotransferase | UTP + D-fructose-6-phosphate => UDP + D-fructose-1,6-bisphosphate | cytosol | 2.7.1.11 | - | -
UTP:Sedoheptulose 7-phosphate 1-phosphotransferase | UTP + Sedoheptulose7-phosphate => UDP + Sedoheptulose 1,7-bisphosphate | cytosol | 2.7.1.11 | - | -
UDP-N-acetylglucosamine diphosphorylase | UTP + N-Acetyl-D-glucosamine1-phosphate <=> PPi + UDP-N-acetyl-D-galactosamine | cytosol | 2.7.7.23 | - | -
UDP-N-acetyl-D-galactosamine pyrophosphohydrolase (periplasm) | H2O + UDP-N-acetyl-D-galactosamine => UMP + N-Acetyl-D-galactosamine 1-phosphate | cytosol | 3.6.1.45 | - | -
UDPMurAc(oyl-L-Ala-D-gamma-Glu-L-Lys-D-Ala-D-Ala):undecaprenyl- | Undecaprenylphosphate + UDP-N-acetylmuramoyl-L-alanyl-D-glutamyl-L-lysyl-D-alanyl-D-alanine <=> UMP + N-acetylmuramoyl-L-alanyl-D-glutamyl-L-lysyl-D-alanyl-D-alanine-diphosphoundecaprenol | cytosol | 2.7.8.13 | - | -
UDP-N-acetylglucosamine-N-acetylmuramyl-(pentapeptide)pyrophosphoryl-undecaprenol N-acetylglucosamine transferase | UDP-N-acetylglucosamine + N-acetylmuramoyl-L-alanyl-D-glutamyl-L-lysyl-D-alanyl-D-alanine-diphosphoundecaprenol <=> UDP + Undecaprenyl-diphospho-N-acetylmuramoyl-(N-acetylglucosamine)-L-alanyl-D-glutamyl-L-lysyl-D-alanyl-D-alanine | cytosol | 2.4.1.227 | - | -
Undecaprenyl-diphospho-N-acetylmuramoyl-(N-acetylglucosamine)- | ATP + NH3 + Undecaprenyl-diphospho-N-acetylmuramoyl-(N-acetylglucosamine)-L-alanyl-D-glutamyl-L-lysyl-D-alanyl-D-alanine => ADP + Phosphate + H+ + Undecaprenyl-diphospho-N-acetylmuramoyl-(N-acetylglucosamine)-L-alanyl-D-glutaminyl-L-lysyl-D-alanyl-D-alanine | cytosol | 6.3.1.2 | - | -
N-acetyl-D-galactosamine 1-phosphatase (periplasm) | H2O + N-Acetyl-D-galactosamine 1-phosphate => Phosphate + H+ + N-Acetyl-D-chondrosamine | cytosol | 3.1.3.10 | - | -
mevalonate kinase (utp) | UTP + Mevalonic acid => UDP + 5-phosphomevalonate | cytosol | 2.7.1.36 | - | -
ITP:pyruvate O2-phosphotransferase | Phosphoenolpyruvate + IDP => Pyruvate + ITP | cytosol | 2.7.1.40 | - | -
ITP:D-fructose-6-phosphate 1-phosphotransferase | ITP + D-fructose-6-phosphate => IDP + D-fructose-1,6-bisphosphate | cytosol | 2.7.1.11 | - | -
adentylate kinase (ITP) | AMP + ITP <=> ADP + IDP | cytosol | 2.7.4.3 | - | -
ITP:Sedoheptulose 7-phosphate 1-phosphotransferase | ITP + Sedoheptulose7-phosphate => IDP + Sedoheptulose 1,7-bisphosphate | cytosol | 2.7.1.11 | - | -
CTP:D-fructose-6-phosphate 1-phosphotransferase | CTP + D-fructose-6-phosphate => CDP + D-fructose-1,6-bisphosphate | cytosol | 2.7.1.11 | - | -
CTP:Sedoheptulose 7-phosphate 1-phosphotransferase | CTP + Sedoheptulose7-phosphate => CDP + Sedoheptulose 1,7-bisphosphate | cytosol | 2.7.1.11 | - | -
CTP:N-acylneuraminate cytidylyltransferase | CTP + N-Acylneuraminate => PPi + CMP-N-acylneuraminate | cytosol | 2.7.7.43 | - | -
CDP-diacylglycerol synthetase (n-C12:0) | CTP + 1,2-didodecanoyl-sn-glycerol 3-phosphate <=> PPi + CDP-1,2-didodecanoylglycerol | cytosol | 2.7.7.41 | - | -
Phosphatidylglycerol synthase (n-C12:0) | Glycerol-3-phosphate + CDP-1,2-didodecanoylglycerol <=> CMP + Phosphatidylglycerophosphate didodecanoyl | cytosol | 2.7.8.5 | - | -
Phosphatidylserine syntase (n-C12:0) | L-Serine + CDP-1,2-didodecanoylglycerol => CMP + H+ + phosphatidylserine didodecanoyl | cytosol | 2.7.8.8 | - | -
Phosphatidylserine decarboxylase (n-C12:0) | 2 H+ + phosphatidylserine didodecanoyl <=> CO2 + phosphatidylethanolamine didodecanoyl | cytosol | 4.1.1.65 | - | -
Phospholipase A1 (phosphatidylethanolamine, n-C12:0) (periplasm) | H2O + phosphatidylethanolamine didodecanoyl => H+ + ddca + 2-Acyl-sn-glycero-3-phosphoethanolamine dodecanoyl | cytosol | 3.1.1.32 | - | -
fatty-acid-CoA ligase (dodecanoate transport via vectoral Co-A coupling) | ATP + CoA + H+ + ddca => PPi + AMP + Lauroyl-CoA | cytosol | 6.2.1.3 | - | -
Lysophospholipase L2 (2-acylglycerophosphoethanolamine, n-C12:0) | H2O + 2-Acyl-sn-glycero-3-phosphoethanolamine dodecanoyl => H+ + Glycerophosphoethanolamine + ddca | cytosol | 3.1.1.5 | - | -
Phospholipase A2 (phosphatidylethanolamine, n-C12:0) (periplasm) | H2O + phosphatidylethanolamine didodecanoyl => H+ + ddca + 1-Acyl-sn-glycero-3-phosphoethanolamine dodecanoyl | cytosol | 3.1.1.4 | - | -
Lysophospholipase L1 (2-acylglycerophosphoethanolamine, n-C12:0) (periplasm) | H2O + 1-Acyl-sn-glycero-3-phosphoethanolamine dodecanoyl => H+ + Glycerophosphoethanolamine + ddca | cytosol | 3.1.1.5 | - | -
CDP-diacylglycerol synthetase (n-C14:0) | CTP + 1,2-ditetradecanoyl-sn-glycerol 3-phosphate <=> PPi + CDP-1,2-ditetradecanoylglycerol | cytosol | 2.7.7.41 | - | -
Phosphatidylglycerol synthase (n-C14:0) | Glycerol-3-phosphate + CDP-1,2-ditetradecanoylglycerol <=> CMP + Phosphatidylglycerophosphate ditetradecanoyl | cytosol | 2.7.8.5 | - | -
Phosphatidylserine syntase (n-C14:0) | L-Serine + CDP-1,2-ditetradecanoylglycerol => CMP + H+ + phosphatidylserine ditetradecanoyl | cytosol | 2.7.8.8 | - | -
Phosphatidylserine decarboxylase (n-C14:0) | 2 H+ + phosphatidylserine ditetradecanoyl <=> CO2 + phosphatidylethanolamine ditetradecanoyl | cytosol | 4.1.1.65 | - | -
Phospholipase A1 (phosphatidylethanolamine, n-C14:0) (periplasm) | H2O + phosphatidylethanolamine ditetradecanoyl => H+ + Myristic acid + 2-Acyl-sn-glycero-3-phosphoethanolamine tetradecanoyl | cytosol | 3.1.1.32 | - | -
Lysophospholipase L2 (2-acylglycerophosphoethanolamine, n-C14:0) | H2O + 2-Acyl-sn-glycero-3-phosphoethanolamine tetradecanoyl => H+ + Glycerophosphoethanolamine + Myristic acid | cytosol | 3.1.1.5 | - | -
Phospholipase A2 (phosphatidylethanolamine, n-C14:0) (periplasm) | H2O + phosphatidylethanolamine ditetradecanoyl => H+ + Myristic acid + 1-Acyl-sn-glycero-3-phosphoethanolamine tetradecanoyl | cytosol | 3.1.1.4 | - | -
Lysophospholipase L1 (2-acylglycerophosphoethanolamine, n-C14:0) (periplasm) | H2O + 1-Acyl-sn-glycero-3-phosphoethanolamine tetradecanoyl => H+ + Glycerophosphoethanolamine + Myristic acid | cytosol | 3.1.1.5 | - | -
CDP-diacylglycerol synthetase (n-C14:1) | CTP + 1,2-ditetradec-7-enoyl-sn-glycerol 3-phosphate <=> PPi + CDP-1,2-ditetradec-7-enoylglycerol | cytosol | 2.7.7.41 | - | -
Phosphatidylglycerol synthase (n-C14:1) | Glycerol-3-phosphate + CDP-1,2-ditetradec-7-enoylglycerol <=> CMP + Phosphatidylglycerophosphate ditetradec-7-enoyl | cytosol | 2.7.8.5 | - | -
Phosphatidylserine syntase (n-C14:1) | L-Serine + CDP-1,2-ditetradec-7-enoylglycerol => CMP + H+ + phosphatidylserine ditetradec-7-enoyl | cytosol | 2.7.8.8 | - | -
Phosphatidylserine decarboxylase (n-C14:1) | 2 H+ + phosphatidylserine ditetradec-7-enoyl <=> CO2 + phosphatidylethanolamine ditetradec-7-enoyl | cytosol | 4.1.1.65 | - | -
Phospholipase A1 (phosphatidylethanolamine, n-C14:1) (periplasm) | H2O + phosphatidylethanolamine ditetradec-7-enoyl => H+ + tetradecenoate + 2-Acyl-sn-glycero-3-phosphoethanolamine tetradec-7-enoyl | cytosol | 3.1.1.32 | - | -
fatty-acid-CoA ligase (tetradecenoate transport via vectoral Co-A coupling) | ATP + CoA + H+ + tetradecenoate => PPi + AMP + Tetradecenoyl-CoA | cytosol | 6.2.1.3 | - | -
Lysophospholipase L2 (2-acylglycerophosphoethanolamine, n-C14:1) | H2O + 2-Acyl-sn-glycero-3-phosphoethanolamine tetradec-7-enoyl => H+ + Glycerophosphoethanolamine + tetradecenoate | cytosol | 3.1.1.5 | - | -
Phospholipase A2 (phosphatidylethanolamine, n-C14:1) (periplasm) | H2O + phosphatidylethanolamine ditetradec-7-enoyl => H+ + tetradecenoate + 1-Acyl-sn-glycero-3-phosphoethanolamine tetradec-7-enoyl | cytosol | 3.1.1.4 | - | -
Lysophospholipase L1 (2-acylglycerophosphoethanolamine, n-C14:1) (periplasm) | H2O + 1-Acyl-sn-glycero-3-phosphoethanolamine tetradec-7-enoyl => H+ + Glycerophosphoethanolamine + tetradecenoate | cytosol | 3.1.1.5 | - | -
CDP-diacylglycerol synthetase (n-C16:0) | CTP + 1,2-dihexadecanoyl-sn-glycerol 3-phosphate <=> PPi + CDP-1,2-dihexadecanoylglycerol | cytosol | 2.7.7.41 | - | -
Phosphatidylglycerol synthase (n-C16:0) | Glycerol-3-phosphate + CDP-1,2-dihexadecanoylglycerol => CMP + Phosphatidylglycerophosphate dihexadecanoyl | cytosol | 2.7.8.5 | - | -
Phosphatidylserine syntase (n-C16:0) | L-Serine + CDP-1,2-dihexadecanoylglycerol => CMP + H+ + phosphatidylserine dihexadecanoyl | cytosol | 2.7.8.8 | - | -
Phosphatidylserine decarboxylase (n-C16:0) | 2 H+ + phosphatidylserine dihexadecanoyl <=> CO2 + phosphatidylethanolamine dihexadecanoyl | cytosol | 4.1.1.65 | - | -
Phospholipase A1 (phosphatidylethanolamine, n-C16:0) (periplasm) | H2O + phosphatidylethanolamine dihexadecanoyl => H+ + Palmitate + 2-Acyl-sn-glycero-3-phosphoethanolamine (n-C16:0) | cytosol | 3.1.1.32 | - | -
Lysophospholipase L2 (2-acylglycerophosphoethanolamine, n-C16:0) | H2O + 2-Acyl-sn-glycero-3-phosphoethanolamine (n-C16:0) => H+ + Palmitate + Glycerophosphoethanolamine | cytosol | 3.1.1.5 | - | -
Phospholipase A2 (phosphatidylethanolamine, n-C16:0) (periplasm) | H2O + phosphatidylethanolamine dihexadecanoyl => H+ + Palmitate + 1-Acyl-sn-glycero-3-phosphoethanolamine hexadecanoyl | cytosol | 3.1.1.4 | - | -
Lysophospholipase L1 (2-acylglycerophosphoethanolamine, n-C16:0) (periplasm) | H2O + 1-Acyl-sn-glycero-3-phosphoethanolamine hexadecanoyl => H+ + Palmitate + Glycerophosphoethanolamine | cytosol | 3.1.1.5 | - | -
CDP-diacylglycerol synthetase (n-C16:1) | CTP + 1,2-dihexadec-9-enoyl-sn-glycerol 3-phosphate <=> PPi + CDP-1,2-dihexadec-9-enoylglycerol | cytosol | 2.7.7.41 | - | -
Phosphatidylglycerol synthase (n-C16:1) | Glycerol-3-phosphate + CDP-1,2-dihexadec-9-enoylglycerol <=> CMP + Phosphatidylglycerophosphate dihexadec-9-enoyl | cytosol | 2.7.8.5 | - | -
Phosphatidylserine syntase (n-C16:1) | L-Serine + CDP-1,2-dihexadec-9-enoylglycerol => CMP + H+ + phosphatidylserine dihexadec-9-enoyl | cytosol | 2.7.8.8 | - | -
Phosphatidylserine decarboxylase (n-C16:1) | 2 H+ + phosphatidylserine dihexadec-9-enoyl <=> CO2 + phosphatidylethanolamine dihexadec-9enoyl | cytosol | 4.1.1.65 | - | -
Phospholipase A1 (phosphatidylethanolamine, n-C16:1) (periplasm) | H2O + phosphatidylethanolamine dihexadec-9enoyl => H+ + hexadecenoate + 2-Acyl-sn-glycero-3-phosphoethanolamine hexadec-9-enoyl | cytosol | 3.1.1.32 | - | -
fatty-acid-CoA ligase (hexadecenoate transport via vectoral Co-A coupling) | ATP + CoA + H+ + hexadecenoate => PPi + AMP + Hexadecenoyl-CoA | cytosol | 6.2.1.3 | - | -
Lysophospholipase L2 (2-acylglycerophosphoethanolamine, n-C16:1) | H2O + 2-Acyl-sn-glycero-3-phosphoethanolamine hexadec-9-enoyl => H+ + Glycerophosphoethanolamine + hexadecenoate | cytosol | 3.1.1.5 | - | -
Phospholipase A2 (phosphatidylethanolamine, n-C16:1) (periplasm) | H2O + phosphatidylethanolamine dihexadec-9enoyl => H+ + hexadecenoate + 1-Acyl-sn-glycero-3-phosphoethanolamine hexadec-9-enoyl | cytosol | 3.1.1.4 | - | -
Lysophospholipase L1 (2-acylglycerophosphoethanolamine, n-C16:1) (periplasm) | H2O + 1-Acyl-sn-glycero-3-phosphoethanolamine hexadec-9-enoyl => H+ + Glycerophosphoethanolamine + hexadecenoate | cytosol | 3.1.1.5 | - | -
CDP-diacylglycerol synthetase (n-C18:0) | CTP + 1,2-dioctadecanoyl-sn-glycerol 3-phosphate <=> PPi + CDP-1,2-dioctadecanoylglycerol | cytosol | 2.7.7.41 | - | -
Phosphatidylglycerol synthase (n-C18:0) | Glycerol-3-phosphate + CDP-1,2-dioctadecanoylglycerol <=> CMP + Phosphatidylglycerophosphate dioctadecanoyl | cytosol | 2.7.8.5 | - | -
Phosphatidylserine syntase (n-C18:0) | L-Serine + CDP-1,2-dioctadecanoylglycerol => CMP + H+ + phosphatidylserine dioctadecanoyl | cytosol | 2.7.8.8 | - | -
Phosphatidylserine decarboxylase (n-C18:0) | 2 H+ + phosphatidylserine dioctadecanoyl <=> CO2 + phosphatidylethanolamine dioctadecanoyl | cytosol | 4.1.1.65 | - | -
Phospholipase A1 (phosphatidylethanolamine, n-C18:0) (periplasm) | H2O + phosphatidylethanolamine dioctadecanoyl => H+ + ocdca + 2-Acyl-sn-glycero-3-phosphoethanolamine (n-C18:0) | cytosol | 3.1.1.32 | - | -
fatty-acid-CoA ligase (octadecanoate transport via vectoral Co-A coupling) | ATP + CoA + H+ + ocdca => PPi + AMP + strcoa | cytosol | 6.2.1.3 | - | -
Phospholipase A2 (phosphatidylethanolamine, n-C18:0) (periplasm) | H2O + phosphatidylethanolamine dioctadecanoyl <=> 3 H+ + ocdca + L-2-Lysophosphatidylethanolamine | cytosol | 3.1.1.4 | - | -
Lysophospholipase L1 (2-acylglycerophosphoethanolamine, n-C18:0) (periplasm) | H2O + H+ + L-2-Lysophosphatidylethanolamine => Glycerophosphoethanolamine + ocdca | cytosol | 3.1.1.5 | - | -
Lysophospholipase L1 (2-acylglycerophosphoethanolamine, n-C18:1) (periplasm) | H2O + L-2-Lysophosphatidylethanolamine => H+ + Glycerophosphoethanolamine + octadecenoate | cytosol | 3.1.1.5 | - | -
fatty-acid-CoA ligase (octadecenoate transport via vectoral Co-A coupling) | ATP + CoA + H+ + octadecenoate => PPi + AMP + Octadecenoyl-CoA | cytosol | 6.2.1.3 | - | -
Lysophospholipase L2 (2-acylglycerophosphoethanolamine, n-C18:0) | H2O + 2-Acyl-sn-glycero-3-phosphoethanolamine (n-C18:0) => H+ + Glycerophosphoethanolamine + ocdca | cytosol | 3.1.1.5 | - | -
CDP-diacylglycerol synthetase (n-C18:1) | CTP + 1,2-dioctadec-11-enoyl-sn-glycerol 3-phosphate <=> PPi + CDP-1,2-dioctadec-11-enoylglycerol | cytosol | 2.7.7.41 | - | -
Phosphatidylglycerol synthase (n-C18:1) | Glycerol-3-phosphate + CDP-1,2-dioctadec-11-enoylglycerol <=> CMP + Phosphatidylglycerophosphate dioctadec-11-enoyl | cytosol | 2.7.8.5 | - | -
Phosphatidylserine syntase (n-C18:1) | L-Serine + CDP-1,2-dioctadec-11-enoylglycerol => CMP + H+ + phosphatidylserine dioctadec-11-enoyl | cytosol | 2.7.8.8 | - | -
Phosphatidylserine decarboxylase (n-C18:1) | 2 H+ + phosphatidylserine dioctadec-11-enoyl <=> CO2 + phosphatidylethanolamine dioctadec-11-enoyl | cytosol | 4.1.1.65 | - | -
Phospholipase A1 (phosphatidylethanolamine, n-C18:1) (periplasm) | H2O + phosphatidylethanolamine dioctadec-11-enoyl => H+ + octadecenoate + 2-Acyl-sn-glycero-3-phosphoethanolamine octadec-11-enoyl | cytosol | 3.1.1.32 | - | -
Lysophospholipase L2 (2-acylglycerophosphoethanolamine, n-C18:1) | H2O + 2-Acyl-sn-glycero-3-phosphoethanolamine octadec-11-enoyl => H+ + Glycerophosphoethanolamine + octadecenoate | cytosol | 3.1.1.5 | - | -
Phospholipase A2 (phosphatidylethanolamine, n-C18:1) (periplasm) | H2O + phosphatidylethanolamine dioctadec-11-enoyl => H+ + L-2-Lysophosphatidylethanolamine + octadecenoate | cytosol | 3.1.1.4 | - | -
ribonucleoside-triphosphate reductase (CTP) (flavodoxin) | CTP + flavodoxin (reduced) <=> H2O + dCTP + flavodoxin (oxidized) | cytosol | - | - | -
flavodoxin reductase (NADPH) | NADPH + H+ + flavodoxin (oxidized) <=> NADP + flavodoxin (reduced) | cytosol | 1.18.1.2 | - | -
ribonucleoside-triphosphate reductase (ATP) (flavodoxin) | ATP + flavodoxin (reduced) <=> H2O + dATP + flavodoxin (oxidized) | cytosol | - | - | -
rxn90003 | H+ + dATP + 3-Phosphoglycerate <=> dADP + 1,3-Bisphospho-D-glycerate | cytosol | 2.7.2.3 | - | -
rxn90002 | H+ + 3-Phosphoglycerate + dGTP <=> 1,3-Bisphospho-D-glycerate + dGDP | cytosol | 2.7.2.3 | - | -
phosphopantothenate-cysteine ligase | CTP + L-Cysteine + 4-phosphopantothenate => Phosphate + H+ + CDP + (R)-4'-Phosphopantothenoyl-L-cysteine | cytosol | 6.3.2.5 | - | -
isoheptadecanoyl-phosphatidate cytidylyltransferase | CTP + 1,2-diisoheptadecanoyl-sn-glycerol 3-phosphate <=> PPi + CDP-1,2-diisoheptadecanoylglycerol | cytosol | 2.7.7.41 | - | -
isoheptadecanoyl-CDPdiacylglycerol-serine O-phosphatidyltransferase | L-Serine + CDP-1,2-diisoheptadecanoylglycerol => CMP + H+ + Diisoheptadecanoylphosphatidylserine | cytosol | 2.7.8.8 | - | -
isoheptadecanoyl-CDPdiacylglycerol:sn-glycerol-3-phosphate 3-phosphatidyltransferase | Glycerol-3-phosphate + CDP-1,2-diisoheptadecanoylglycerol => CMP + Diisoheptadecanoylphosphatidylglycerophosphate | cytosol | 2.7.8.5 | - | -
anteisoheptadecanoyl-phosphatidate cytidylyltransferase | CTP + 1,2-dianteisoheptadecanoyl-sn-glycerol 3-phosphate <=> PPi + CDP-1,2-dianteisoheptadecanoylglycerol | cytosol | 2.7.7.41 | - | -
anteisoheptadecanoyl-CDPdiacylglycerol-serine O-phosphatidyltransferase | L-Serine + CDP-1,2-dianteisoheptadecanoylglycerol => CMP + H+ + Dianteisoheptadecanoylphosphatidylserine | cytosol | 2.7.8.8 | - | -
anteisoheptadecanoyl-CDPdiacylglycerol:sn-glycerol-3-phosphate 3-phosphatidyltransferase | Glycerol-3-phosphate + CDP-1,2-dianteisoheptadecanoylglycerol => CMP + Dianteisoheptadecanoylphosphatidylglycerophosphate | cytosol | 2.7.8.5 | - | -
isotetradecanoyl-phosphatidate cytidylyltransferase | CTP + 1,2-diisotetradecanoyl-sn-glycerol 3-phosphate <=> PPi + CDP-1,2-diisotetradecanoylglycerol | cytosol | 2.7.7.41 | - | -
isotetradecanoyl-CDPdiacylglycerol-serine O-phosphatidyltransferase | L-Serine + CDP-1,2-diisotetradecanoylglycerol => CMP + H+ + Diisotetradecanoylphosphatidylserine | cytosol | 2.7.8.8 | - | -
isotetradecanoyl-CDPdiacylglycerol:sn-glycerol-3-phosphate 3-phosphatidyltransferase | Glycerol-3-phosphate + CDP-1,2-diisotetradecanoylglycerol => CMP + Diisotetradecanoylphosphatidylglycerophosphate | cytosol | 2.7.8.5 | - | -
isopentadecanoyl-phosphatidate cytidylyltransferase | CTP + 1,2-diisopentadecanoyl-sn-glycerol 3-phosphate <=> PPi + CDP-1,2-diisopentadecanoylglycerol | cytosol | 2.7.7.41 | - | -
isopentadecanoyl-CDPdiacylglycerol-serine O-phosphatidyltransferase | L-Serine + CDP-1,2-diisopentadecanoylglycerol => CMP + H+ + Diisopentadecanoylphosphatidylserine | cytosol | 2.7.8.8 | - | -
isopentadecanoyl-CDPdiacylglycerol:sn-glycerol-3-phosphate 3-phosphatidyltransferase | Glycerol-3-phosphate + CDP-1,2-diisopentadecanoylglycerol => CMP + Diisopentadecanoylphosphatidylglycerophosphate | cytosol | 2.7.8.5 | - | -
anteisopentadecanoyl-phosphatidate cytidylyltransferase | CTP + 1,2-dianteisopentadecanoyl-sn-glycerol 3-phosphate <=> PPi + CDP-1,2-dianteisopentadecanoylglycerol | cytosol | 2.7.7.41 | - | -
anteisopentadecanoyl-CDPdiacylglycerol-serine O-phosphatidyltransferase | L-Serine + CDP-1,2-dianteisopentadecanoylglycerol => CMP + H+ + Dianteisopentadecanoylphosphatidylserine | cytosol | 2.7.8.8 | - | -
anteisopentadecanoyl-CDPdiacylglycerol:sn-glycerol-3-phosphate 3-phosphatidyltransferase | Glycerol-3-phosphate + CDP-1,2-dianteisopentadecanoylglycerol => CMP + Dianteisopentadecanoylphosphatidylglycerophosphate | cytosol | 2.7.8.5 | - | -
isohexadecanoyl-phosphatidate cytidylyltransferase | CTP + 1,2-diisohexadecanoyl-sn-glycerol 3-phosphate <=> PPi + CDP-1,2-diisohexadecanoylglycerol | cytosol | 2.7.7.41 | - | -
isohexadecanoyl-CDPdiacylglycerol-serine O-phosphatidyltransferase | L-Serine + CDP-1,2-diisohexadecanoylglycerol => CMP + H+ + Diisohexadecanoylphosphatidylserine | cytosol | 2.7.8.8 | - | -
isohexadecanoyl-CDPdiacylglycerol:sn-glycerol-3-phosphate 3-phosphatidyltransferase | Glycerol-3-phosphate + CDP-1,2-diisohexadecanoylglycerol => CMP + Diisohexadecanoylphosphatidylglycerophosphate | cytosol | 2.7.8.5 | - | -
D-xylulose-5-phosphate:thiamin diphosphate | TPP + D-Xylulose5-phosphate <=> Glyceraldehyde3-phosphate + 2-(1,2-Dihydroxyethyl)-TPP | cytosol | 2.2.1.1, 2.2.1.3 | - | -